AGORA2 Enterococcus faecalis B4411: Purine synthesis
Organism: Enterococcus faecalis B4411
11 reactions and 12 genes.

1. adenylsuccinate lyase (ADSL1r), EC 4.3.2.2
   N6-(1,2-Dicarboxyethyl)-AMP ⇌ AMP + Fumarate  (cytosol)
   Genes: SQI_RS16970

2. adenylosuccinate lyase (ADSL2r), EC 4.3.2.2
   (S)-2-[5-Amino-1-(5-phospho-D-ribosyl)imidazole-4-carboxamido]succinate ⇌ 5-Amino-1-(5-Phospho-D-ribosyl)imidazole-4-carboxamide + Fumarate  (cytosol)
   Genes: SQI_RS16970

3. Phosphoribosylaminoimidazolecarboxamide Formyltransferase (AICART), EC 2.1.2.3
   10-Formyltetrahydrofolate + 5-Amino-1-(5-Phospho-D-ribosyl)imidazole-4-carboxamide ⇌ 5-Formamido-1-(5-phospho-D-ribosyl)imidazole-4-carboxamide + 5,6,7,8-Tetrahydrofolate  (cytosol)
   Genes: 1157406.3.2107_12.peg

4. IMP Cyclohydrolase (IMPC), EC 2.1.2.3, 3.5.4.10
   H2O + IMP ⇌ 5-Formamido-1-(5-phospho-D-ribosyl)imidazole-4-carboxamide  (cytosol)
   Genes: 1157406.3.2107_12.peg

5. Glutamine Phosphoribosyldiphosphate Amidotransferase (GLUPRT), EC 2.4.2.14
   L-glutamine + H2O + 5-Phospho-alpha-D-ribose 1-diphosphate → L-glutamate + Diphosphate + 5-Phospho-beta-D-ribosylamine  (cytosol)
   Genes: 1157406.3.2110.peg

6. phosphoribosylglycinamide synthetase (PRAGS), EC 6.3.4.13
   ATP + Glycine + 5-Phospho-beta-D-ribosylamine → ADP + N1-(5-Phospho-D-ribosyl)glycinamide + H+ + phosphate  (cytosol)
   Genes: 1157406.3.2106.peg

7. phosphoribosylglycinamide formyltransferase, irreversible (GARFTi), EC 2.1.2.2
   10-Formyltetrahydrofolate + N1-(5-Phospho-D-ribosyl)glycinamide → N2-Formyl-N1-(5-phospho-D-ribosyl)glycinamide + H+ + 5,6,7,8-Tetrahydrofolate  (cytosol)
   Genes: 1157406.3.2108_3.peg

8. Phosphoribosylformylglycinamidine Synthase (PRFGS), EC 6.3.5.3
   ATP + N2-Formyl-N1-(5-phospho-D-ribosyl)glycinamide + L-glutamine + H2O → ADP + 2-(Formamido)-N1-(5-phospho-D-ribosyl)acetamidine + L-glutamate + H+ + phosphate  (cytosol)
   Genes: 1157406.3.2111_5.peg or 1157406.3.2112_6.peg or 1157406.3.2113_7.peg

9. phosphoribosylaminoimidazole synthase (PRAIS), EC 6.3.3.1
   ATP + 2-(Formamido)-N1-(5-phospho-D-ribosyl)acetamidine → ADP + 5-amino-1-(5-phospho-D-ribosyl)imidazole + 2 H+ + phosphate  (cytosol)
   Genes: 1157406.3.2109_8.peg

10. Phosphoribosylaminoimidazole carboxylase (AIRC4), EC 4.1.1.21
   5-amino-1-(5-phospho-D-ribosyl)imidazole + ATP + Bicarbonate → 5-amino-1-(5-phospho-D-ribosyl)imidazole-4-carboxylate + ADP + H+ + phosphate  (cytosol)
   Genes: 1157406.3.2115_15.peg or 1157406.3.2605_15.peg

11. phosphoribosylaminoimidazolesuccinocarboxamide synthase (PRASCSi), EC 6.3.2.6
   5-amino-1-(5-phospho-D-ribosyl)imidazole-4-carboxylate + L-aspartate + ATP → (S)-2-[5-Amino-1-(5-phospho-D-ribosyl)imidazole-4-carboxamido]succinate + ADP + H+ + phosphate  (cytosol)
   Genes: 1157406.3.2114_10.peg